Alanine and Aspartate Metabolism in an organism or community that the file does not name
Subsystem of CP032419 (sDiegoMart/coralme), a genome-scale metabolic model of an organism or community that the file does not name. It holds 9 reactions and 13 genes.
The model file names no subsystems; reactions are grouped by the subsystem or pathway that their identifiers have in BiGG, VMH, KEGG or MetaCyc, so a group may be only a fragment of its pathway.

- L-Alanine ⇌ D-Alanine in the cytosol. Alanine racemase (EC 5.1.1.1), encoded by G_PA14_65110 [D3880_01985] or G_PA14_69990 [D3880_21690].
- H2O + Flavin adenine dinucleotide oxidized + D-Alanine → Ammonium + Pyruvate + Flavin adenine dinucleotide reduced in the cytosol. D-Amino acid dehydrogenase (EC 1.4.99.1, 1.4.99.-), encoded by G_PA14_70040 [D3880_21700].
- 2-Oxoglutarate + L-Alanine ⇌ L-Glutamate + Pyruvate in the cytosol. L-alanine transaminase (EC 2.6.1.2, 2.6.1.-, 2.6.1.66), encoded by G_PA14_27500 [D3880_13030] or G_PA14_62400 [D3880_10740].
- 2-Oxoglutarate + L-Aspartate ⇌ L-Glutamate + Oxaloacetate in the cytosol. Aspartate transaminase (EC 2.6.1.1, 2.6.1.57, 2.6.1.84), encoded by G_PA14_65770 [D3880_08975] or G_PA14_23500 [D3880_14830] or G_PA14_62480 [D3880_04405].
- H2O + L-Asparagine → Ammonium + L-Aspartate in the periplasm. L-asparaginase (EC 3.5.1.1, 3.5.1.38, 3.5.5.4), encoded by G_PA14_46970 [D3880_09660].
- H2O + L-Asparagine → Ammonium + L-Aspartate in the cytosol. L-asparaginase (EC 3.5.1.1, 3.5.1.38, 3.5.5.4), encoded by G_PA14_35440 [D3880_22210].
- ATP + H2O + L-Aspartate + L-Glutamine → L-Glutamate + H+ + AMP + Diphosphate + L-Asparagine in the cytosol. Asparagine synthase (glutamine-hydrolysing) (EC 6.3.5.4), encoded by G_PA14_00640 [PA14_00640].
- H2O + O2 + L-Aspartate → Hydrogen peroxide + Ammonium + Oxaloacetate in the cytosol. L-aspartate oxidase (EC 1.4.3.16, 1.4.3.2), encoded by G_PA14_54450 [D3880_16840].
- L-Aspartate → Ammonium + Fumarate in the cytosol. L-aspartase (EC 4.3.1.1), encoded by G_PA14_71650 [D3880_22205].

Genes: G_PA14_65110, G_PA14_69990, G_PA14_27500, G_PA14_62400, G_PA14_35440, G_PA14_00640, G_PA14_54450, G_PA14_71650, G_PA14_65770, G_PA14_23500, G_PA14_62480, G_PA14_70040, G_PA14_46970